Cardiolipin Biosynthesis CL(i-12:0/a-25:0/i-19:0/i-13:0) (SMP0050978, PW051886)

Organism: Homo sapiens
Category: Disease

Summary:
Cardiolipin (CL) is an important component of the inner mitochondrial membrane where it constitutes about 20% of the total lipid composition. It is essential for the optimal function of numerous enzymes that are involved in mitochondrial energy metabolism. (Wikipedia) Cardiolipin biosynthesis occurs mainly in the mitochondria, but there also exists an alternative synthesis route for CDP-diacylglycerol that takes place in the endoplasmic reticulum. This second route may supplement this pathway. All membrane-localized enzymes are coloured dark green in the image. First, dihydroxyacetone phosphate (or glycerone phosphate) from glycolysis is used by the cytosolic enzyme glycerol-3-phosphate dehydrogenase [NAD(+)] to synthesize sn-glycerol 3-phosphate. Second, the mitochondrial outer membrane enzyme glycerol-3-phosphate acyltransferase esterifies an acyl-group to the sn-1 position of sn-glycerol 3-phosphate to form 1-acyl-sn-glycerol 3-phosphate (lysophosphatidic acid or LPA). Third, the enzyme 1-acyl-sn-glycerol-3-phosphate acyltransferase converts LPA into phosphatidic acid (PA or 1,2-diacyl-sn-glycerol 3-phosphate) by esterifying an acyl-group to the sn-2 position of the glycerol backbone. PA is then transferred to the inner mitochondrial membrane to continue cardiolipin synthesis. Fourth, magnesium-dependent phosphatidate cytidylyltransferase catalyzes the conversion of PA into CDP-diacylglycerol. Fifth, CDP-diacylglycerol--glycerol-3-phosphate 3-phosphatidyltransferase synthesizes phosphatidylglycerophosphate (PGP). Sixth, phosphatidylglycerophosphatase and protein-tyrosine phosphatase dephosphorylates PGP to form phosphatidylglycerol (PG). Last, cardiolipin synthase catalyzes the synthesis of cardiolipin by transferring a phosphatidyl group from a second CDP-diacylglycerol to PG. It requires a divalent metal cation cofactor. Newly synthesized cardiolipins undergo remodeling, a process carried out by the enzyme tafazzin. A mutated tafazzin gene disrupts this post-synthetic remodeling and causes Barth syndrome (BTHS), an X-linked human disease (PMID: 16973164). BTHS patients seem to lack acyl specificity and consequently, many potential cardiolipin species can exist (PMID: 16226238).

Reactions:
1. NADH + Dihydroxyacetone phosphate + Hydrogen Ion => NAD + Glycerol 3-phosphate; catalyst: Glycerol-3-phosphate dehydrogenase [NAD(+)], cytoplasmic (GPD1)
2. Isododecanoyl-CoA + Glycerol 3-phosphate => Coenzyme A + LPA(i-12:0/0:0); catalyst: Glycerol-3-phosphate acyltransferase 1, mitochondrial (GPAM)
3. LPA(i-12:0/0:0) + Anteisopentacosanoyl-CoA => Coenzyme A + PA(i-12:0/a-25:0); catalyst: 1-acyl-sn-glycerol-3-phosphate acyltransferase epsilon (AGPAT5)
4. PA(i-12:0/a-25:0) + Cytidine triphosphate => CDP-DG(i-12:0/a-25:0) + Pyrophosphate; catalyst: Phosphatidate cytidylyltransferase 2 (CDS2); EC 2.7.7.41
5. CDP-DG(i-12:0/a-25:0) + Glycerol 3-phosphate => Cytidine monophosphate + PGP(i-12:0/a-25:0); catalyst: CDP-diacylglycerol--glycerol-3-phosphate 3-phosphatidyltransferase, mitochondrial (PGS1); EC 2.7.8.5
6. Water + PGP(i-12:0/a-25:0) => PG(i-12:0/a-25:0) + Phosphate; catalyst: Phosphatidylglycerophosphatase and protein-tyrosine phosphatase 1 (PTPMT1)
7. PG(i-12:0/a-25:0) + CDP-DG(i-19:0/i-13:0) => Cytidine monophosphate + CL(i-12:0/a-25:0/i-19:0/i-13:0); catalyst: Cardiolipin synthase (CRLS1)

Linked pathways:
Glycolysis via Dihydroxyacetone phosphate

Proteins:
Phosphatidate cytidylyltransferase 2 (CDS2, O95674); Cardiolipin synthase (CRLS1, Q9UJA2); CDP-diacylglycerol--glycerol-3-phosphate 3-phosphatidyltransferase, mitochondrial (PGS1, Q32NB8); Glycerol-3-phosphate acyltransferase 1, mitochondrial (GPAM, Q9HCL2); Glycerol-3-phosphate dehydrogenase [NAD(+)], cytoplasmic (GPD1, P21695); Phosphatidylglycerophosphatase and protein-tyrosine phosphatase 1 (PTPMT1, Q8WUK0); 1-acyl-sn-glycerol-3-phosphate acyltransferase epsilon (AGPAT5, Q9NUQ2)

Metabolites:
Anteisopentacosanoyl-CoA; CDP-DG(i-12:0/a-25:0); CDP-DG(i-19:0/i-13:0); CL(i-12:0/a-25:0/i-19:0/i-13:0); Coenzyme A; Cytidine monophosphate; Cytidine triphosphate; Dihydroxyacetone phosphate; Glycerol 3-phosphate; Hydrogen Ion; Isododecanoyl-CoA; LPA(i-12:0/0:0); NAD; NADH; PA(i-12:0/a-25:0); PG(i-12:0/a-25:0); PGP(i-12:0/a-25:0); Phosphate; Pyrophosphate; Water

References:
PMID 16678169, PMID 21173190, PMID 22409430, PMID 18238778, PMID 16460752, PMID 24549054, PMID 7772607, PMID 14702039, PMID 17974005